Exchange and demand reactions in Lactobacillus gallinarum
Subsystem of Lactobacillus gallinarum strain HFD4 (Tjmoutinho/Lactobacillus), a genome-scale metabolic model of Lactobacillus gallinarum. It holds 92 reactions.

Boundary reactions, extracellular, both ways: L-methionine R-oxide; Pb; Glycine; H+; L-alanylglycine; ala-L-Thr-L; ala-L-glu-L; Salicin; Cd2+; GLUM; D-Fructose; Glycerol-3-phosphate; H2O; Cu2+; D-Mannitol; Cys-Gly; NH3; L-Arginine; Ornithine; Maltose; Glycerol; Gly-Met; Phosphate; L-Methionine; Zn2+; ala-L-asp-L; Sucrose; Dulcose; Gly-Phe; D-Serine; L-Glutamate; GABA; L-Serine; D-Methionine; N-Acetyl-D-glucosamine; Gly-Cys; Ursin; XAN; Gly-Gln; Riboflavin; Sorbitol; D-Alanine; Mg; D-Mannose; Gly-Tyr; fe3; Na+; Co2+; L-Methionine S-oxide; Hg2+; Ala-Leu; gly-asp-L; D-Glucose; TRHL; HYXN; gly-pro-L; Gly-Leu; BIOT; O2; gly-glu-L; Ala-Gln; Uracil; L-Glutamine; met-L-ala-L; gly-asn-L; K+; Ala-His; Thiamin; CELB; CO2; Menaquinone 7; GTP; Adenosine; L-Isoleucine; L-Lysine; Mn2+; Cl-; Ca2+; L-Tryptophan; meso-2,6-Diaminopimelate; Putrescine; ocdca; Sulfate; Spermidine; Heme; L-Valine; dGTP; NADP; Stachyose; Folate; CoA.
Boundary reactions, cytosol, both ways: Biomass.